A KEGG organism pathway
Organism: Mycobacterium intracellulare subsp. intracellulare (Prokaryotes > Bacteria > Actinomycetota > Mycobacterium)
The steps and any description are KEGG's general ones. This genome's genes are matched to them by orthology.

Genes:
- MIP_00718: DnaQ [K02342; EC 2.7.7.7]
- MIP_03183: Hypothetical protein [K02342; EC 2.7.7.7]
- MIP_04535: DNA polymerase III subunit alpha [K02337; EC 2.7.7.7]
- MIP_00703: DNA polymerase III subunits gamma and tau [K02343; EC 2.7.7.7]
- MIP_00839: DNA polymerase III subunit delta' [K02341; EC 2.7.7.7]
- MIP_02583: DNA polymerase III, delta subunit [K02340; EC 2.7.7.7]
- MIP_00002: DNA polymerase III subunit beta [K02338; EC 2.7.7.7]
- MIP_00104: Replicative DNA helicase [K02314; EC 5.6.2.3]
- MIP_02853: DNA primase [K02316; EC 2.7.7.101]
- MIP_00099: Single-stranded DNA-binding protein [K03111]
- MIP_02475: Single-stranded DNA-binding protein [K03111]
- MIP_03109: Bifunctional RNase H/acid phosphatase [K22316; EC 3.1.26.4, 3.1.3.73]
- MIP_07095: Pe family protein [K22316; EC 3.1.26.4, 3.1.3.73]
- MIP_05431: Ribonuclease HII [K03470; EC 3.1.26.4]
- MIP_04428: DNA polymerase I [K02335; EC 2.7.7.7]
- MIP_05585: NAD-dependent DNA ligase LigA [K01972; EC 6.5.1.2]

This pathway is DNA replication - Mycobacterium intracellulare subsp. intracellulare.
KEGG pathway mid03030
Class: Genetic Information Processing > Replication and repair
